One subsystem of AGORA2 Helicobacter pylori NQ4191, a genome-scale metabolic model of Helicobacter pylori NQ4191, version 2.01: 15 reactions and 16 genes.
Reactions are grouped by the subsystem they have in other AGORA2 strains.

1. O3-acetyl-L-serine:pyrazole 1-(2-amino-2-carboxyethyl)transferase
   O-Acetyl-L-serine + Pyrazole ⇌ Acetate + beta-Pyrazol-1-ylalanine + H+  (cytoplasm)
   Genes: WP_000856494.1

2. L-2-amino-3-oxobutanoate decarboxylation (spontaneous), EC 1.1.1.381
   L-2-amino-3-oxobutanoic acid + H+ → ammonioacetone + CO2  (cytoplasm)
   Genes: HPNQ4191_RS01050 or WP_000690599.1
   MetaNetX MNXR68366

3. aspartate kinase, irreversible
   L-aspartate + ATP → 4-Phospho-L-aspartate + ADP  (cytoplasm)
   Genes: 981221.3.367.peg

4. aspartate-semialdehyde dehydrogenase, EC 1.2.1.11
   L-Aspartate 4-semialdehyde + NADP+ + phosphate ⇌ 4-Phospho-L-aspartate + H+ + NADPH  (cytoplasm)
   Genes: 981221.3.282_2.peg
   MetaNetX MNXR832

5. choline dehydrogenase, EC 1.1.1.-, 1.1.1.1
   Choline + NAD+ → betaine aldehyde + H+ + NADH  (cytoplasm)
   Genes: HPNQ4191_RS05960
   Rhea 33054; KEGG R08557; MetaNetX MNXR96697

6. homoserine dehydrogenase (NADH), EC 1.1.1.3
   L-homoserine + NAD+ ⇌ L-Aspartate 4-semialdehyde + H+ + NADH  (cytoplasm)
   Genes: 981221.3.1096.peg
   MetaNetX MNXR3044

7. homoserine dehydrogenase (NADPH), EC 1.1.1.3
   L-homoserine + NADP+ ⇌ L-Aspartate 4-semialdehyde + H+ + NADPH  (cytoplasm)
   Genes: 981221.3.1096.peg
   MetaNetX MNXR3045

8. homoserine kinase, EC 2.7.1.39
   ATP + L-homoserine → ADP + H+ + O-phosphonato-L-homoserine(2-)  (cytoplasm)
   Genes: 981221.3.1300_6.peg
   Rhea 13988; KEGG R01771; MetaNetX MNXR100737

9. Threonine Synthase, EC 4.2.3.1
   H2O + O-phosphonato-L-homoserine(2-) → phosphate + L-threonine  (cytoplasm)
   Genes: 981221.3.1389.peg
   KEGG R01466; MetaNetX MNXR104846

10. O-carbamoyl-L-serine ammonia-lyase (decarboxylating; pyruvate-forming)
   H2O + H+ + O-Carbamoyl-L-serine ⇌ CO2 + 2 Ammonium + Pyruvate  (cytoplasm)
   Genes: WP_000146004.1

11. 3-Phospho-D-glycerateNAD+ 2-oxidoreductase, EC 1.1.1.95
   3-Phospho-D-glycerate + NAD+ ⇌ 3-phosphonatooxypyruvate(3-) + H+ + NADH  (cytoplasm)
   Genes: 981221.3.1391.peg or 981221.3.637.peg
   MetaNetX MNXR4184

12. Phosphoserine Transaminase, EC 2.6.1.52
   3-phosphonatooxypyruvate(3-) + L-glutamate → 2-Oxoglutarate + O-Phospho-L-serine  (cytoplasm)
   Genes: 981221.3.485_2.peg
   Rhea 14332; KEGG R04173; MetaNetX MNXR103225

13. Phosphoserine Phosphatase (L-Serine), EC 3.1.3.3
   H2O + O-Phospho-L-serine → phosphate + L-serine  (cytoplasm)
   Genes: 981221.3.281_4.peg
   Rhea 21211; KEGG R00582; MetaNetX MNXR103260

14. L-Serine hydro-lyase (adding homocysteine)
   Hydrogen sulfide + L-serine → L-cysteine + H2O  (cytoplasm)
   Genes: HPNQ4191_RS07160
   MetaNetX MNXR35532

15. Glycine Hydroxymethyltransferase, Reversible, EC 2.1.2.1
   L-serine + 5,6,7,8-Tetrahydrofolate ⇌ Glycine + H2O + 5,10-Methylenetetrahydrofolate  (cytoplasm)
   Genes: 981221.3.992.peg
   Rhea 15484; KEGG R00945; MetaNetX MNXR100142

Subsystem: Glycine, serine, alanine, and threonine metabolism